Cofactor and Prosthetic Group Metabolism in an organism or community that the file does not name
Subsystem of SRR9206390.asm1 (Gibbons-Lab/2021_microbiome_course_data), a genome-scale metabolic model of an organism or community that the file does not name. It holds 23 reactions and 26 genes.
The model file names no subsystems; reactions are grouped by the subsystem or pathway that their identifiers have in BiGG, VMH, KEGG or MetaCyc, so a group may be only a fragment of its pathway.

reaction | equation | compartment | EC | gene rule | PMID
Alkaline phosphatase (Dihydroneopterin) | 2-Amino-4-hydroxy-6-(erythro-1,2,3-trihydroxypropyl)dihydropteridine triphosphate + 3 H2O → Dihydroneopterin + 2 H+ + 3 Phosphate | cytosol | - | k141_36_316 | -
Aminopyrimidine aminohydrolase | H2O + Thiamin → 4-Amino-5-hydroxymethyl-2-methylpyrimidine + 4-Methyl-5-(2-hydroxyethyl)-thiazole + H+ | cytosol | - | - | -
GTP cyclohydrolase II | GTP + 3 H2O → 2 5 Diamino 6 hydroxy 4 5 phosphoribosylamino pyrimidine + Formate + 2 H+ + Diphosphate | cytosol | - | k141_36_218 | -
ATP:GTP 3'-diphosphotransferase | ATP + GTP → AMP + Guanosine 3'-diphosphate 5'-triphosphate + H+ | cytosol | 2.7.6.5 | k141_36_60 | -
6-hydroxymethyl-dihydropterin pyrophosphokinase | 6-hydroxymethyl dihydropterin + ATP → 6-hydroxymethyl-dihydropterin pyrophosphate + AMP + H+ | cytosol | - | k141_18_50 | -
Lipoate-ATP adenylate transferase | ATP + H+ + Lipoate → Lipoyl-AMP + Diphosphate | cytosol | - | k141_45_80 | -
Nicotinamide ribonucleotide phosphohydrolase | H2O + NMN → Phosphate + N Ribosylnicotinamide | cytosol | - | k141_36_248 | -
Purine-nucleoside phosphorylase | Phosphate + N Ribosylnicotinamide ⇌ Nicotinamide + Alpha-D-Ribose 1-phosphate + H+ | cytosol | - | k141_43_22 | -
Nucleotide phosphatase | Nicotinate D-ribonucleoside + Phosphate ⇌ Nicotinate + Alpha-D-Ribose 1-phosphate + H+ | cytosol | - | k141_43_22 | -
Pantothenate synthase | Beta-Alanine + ATP + (R)-Pantoate → AMP + (R)-Pantothenate + Diphosphate + H+ | cytosol | - | k141_43_153 | -
Pantothenate kinase | ATP + (R)-Pantothenate → D-4'-Phosphopantothenate + ADP + H+ | cytosol | - | - | -
Phosphopantothenate-cysteine ligase | D-4'-Phosphopantothenate + CTP + L-Cysteine → N-((R)-4-Phosphopantothenoyl)-L-cysteine + CMP + Diphosphate + H+ | cytosol | - | k141_64_79 | -
Pyridoxal kinase | ATP + Pyridoxal → ADP + Pyridoxal 5'-phosphate + H+ | cytosol | - | k141_21_109 | -
Riboflavin kinase | ATP + Riboflavin C17H20N4O6 → ADP + FMN C17H19N4O9P + H+ | cytosol | - | k141_38_56 | -
FMN adenylyltransferase | ATP + FMN C17H19N4O9P + H+ → Flavin adenine dinucleotide oxidized + Diphosphate | cytosol | - | k141_38_56 | -
Riboflavin synthase | 4-(1-D-Ribitylamino)-5-aminouracil + 3,4-dihydroxy-2-butanone 4-phosphate → 6,7-Dimethyl-8-(1-D-ribityl)lumazine + 2 H2O + Phosphate | cytosol | - | k141_43_200 | -
Staphyloferrin A Mediated Iron Acquisition | Fe2+ + Staphyloferrin A ⇌ Iron bound extracellular staphyloferrin A | extracellular space | - | k141_21_169 | -
Staphyloferrin B Mediated Iron Acquisition | Fe2+ + Staphyloferrin B ⇌ Iron bound extracellular staphyloferrin B | extracellular space | - | k141_21_169 | -
Superoxide dismutase | 2 Superoxide anion + 2 H+ → Hydrogen peroxide + O2 | cytosol | - | k141_20_45 | -
Hydrogen peroxide reductase (thioredoxin) | Hydrogen peroxide + Reduced thioredoxin → 2 H2O + Oxidized thioredoxin | cytosol | 1.11.1.15, 1.11.1.16 | k141_21_102 or k141_23_24 or k141_36_124 or k141_50_57 or k141_64_220 or (k141_17_117 and k141_36_124) or (k141_17_117 and k141_64_220) or (k141_21_102 and k141_23_24) or (k141_21_102 and k141_36_124) or (k141_23_24 and k141_64_220) or (k141_17_173 and k141_17_174 and k141_36_124) or (k141_17_173 and k141_21_102 and k141_36_124) or (k141_21_102 and k141_23_24 and k141_64_220) | -
Glycine-cleavage complex | GcvH N6-(lipoyl)lysine + Glycine + H+ → CO2 + S-Aminomethyldihydrolipoylprotein (gcvH) | cytosol | - | k141_22_44 and k141_38_39 | -
Glycine cleavage complex | S-Aminomethyldihydrolipoylprotein (gcvH) + 5,6,7,8-Tetrahydrofolate → Dihydrolipolprotein (gcvH) + 5,10-Methylenetetrahydrofolate + Ammonium | cytosol | - | k141_17_199 and k141_38_39 | -
Glycine-cleavage complex | Dihydrolipolprotein (gcvH) + Nicotinamide adenine dinucleotide ⇌ GcvH N6-(lipoyl)lysine + H+ + Nicotinamide adenine dinucleotide - reduced | cytosol | - | k141_38_39 and k141_62_78 | -

Genes: k141_36_316, k141_38_56, k141_22_44, k141_38_39, k141_17_199, k141_62_78, k141_36_218, k141_36_60, k141_18_50, k141_45_80, k141_36_248, k141_43_22, k141_43_153, k141_64_79, k141_21_109, k141_43_200, k141_21_169, k141_20_45, k141_21_102, k141_23_24, k141_36_124, k141_50_57, k141_64_220, k141_17_117, k141_17_173, k141_17_174